13076.0 (lanl/friendlyNets): Terpenoid backbone biosynthesis
Organism: Globicatella sanguinis
12 reactions and 8 genes.
The model file names no subsystems; reactions are grouped by the subsystem or pathway that their identifiers have in BiGG, VMH, KEGG or MetaCyc, so a group may be only a fragment of its pathway.

1. (R)-Mevalonate:NADP+ oxidoreductase (CoA acylating), EC 1.1.1.34
   2 NADPH + 2 H+ + HMG-CoA => Mevalonic acid + 2 NADP + CoA  (cytosol)
   Genes: WP_101813104.1

2. ATP:(R)-mevalonate 5-phosphotransferase, EC 2.7.1.36
   ATP + Mevalonic acid => 5-phosphomevalonate + ADP + H+  (cytosol)
   Genes: WP_245631271.1

3. ATP:(R)-5-phosphomevalonate phosphotransferase, EC 2.7.4.2
   ATP + H+ + 5-phosphomevalonate => ADP + 5-diphosphomevalonate  (cytosol)
   Genes: WP_066125199.1

4. ATP:(R)-5-diphosphomevalonate carboxy-lyase (adding ATP; isopentenyl-diphosphate-forming), EC 4.1.1.33
   5-diphosphomevalonate + ATP => ADP + Phosphate + CO2 + Isopentenyldiphosphate  (cytosol)
   Genes: WP_066125203.1

5. Isopentenyl-diphosphate delta3-delta2-isomerase, EC 5.3.3.2
   Isopentenyldiphosphate <=> DMAPP  (cytosol)
   Genes: WP_101813523.1

6. Dimethylallyl-diphosphate:isopentenyl-diphosphate, EC 2.5.1.1
   Isopentenyldiphosphate + DMAPP => PPi + H+ + Geranyldiphosphate  (cytosol)

7. Geranyl-diphosphate:isopentenyl-diphosphate geranyltrans-transferase, EC 2.5.1.10
   Geranyldiphosphate + Isopentenyldiphosphate => PPi + H+ + Farnesyldiphosphate  (cytosol)
   Genes: WP_101813421.1

8. (2E,6E)-farnesyl-diphosphate:isopentenyl-diphosphate farnesyltranstransferase (adding 4 isopentenyl units), EC 2.5.1.30
   4 Isopentenyldiphosphate + Farnesyldiphosphate => 4 PPi + 4 H+ + all-trans-Heptaprenyl diphosphate  (cytosol)
   Genes: WP_101814036.1 or WP_101814035.1

9. (2E,6E)-farnesyl-diphosphate:isopentenyl-diphosphate cistransferase (adding 8 isopentenyl units), EC 2.5.1.31
   7 Isopentenyldiphosphate + trans,trans,cis-Geranylgeranyl diphosphate => 7 PPi + 7 H+ + Bactoprenyl diphosphate  (cytosol)

10. isopentenyl phosphate kinase, EC 2.7.4.-, 2.7.4.26
   ATP + H+ + Isopentenyl phosphate => ADP + Isopentenyldiphosphate  (cytosol)

11. S-Adenosyl-L-methionine:protein-C-terminal-S-farnesyl-L-cysteine O-methyltransferase, EC 2.1.1.100
   Protein C-terminal S-farnesyl-L-cysteine methyl ester + S-Adenosyl-homocysteine => Protein C-terminal S-farnesyl-L-cysteine + S-Adenosyl-L-methionine  (cytosol)

12. prenylcycteine methylesterase, EC 3.1.1.-
   H+ + Methanol + Protein C-terminal S-farnesyl-L-cysteine => H2O + Protein C-terminal S-farnesyl-L-cysteine methyl ester  (cytosol)